AGORA2 Blautia nov ERR2221270: CoA synthesis
Organism: Blautia nov ERR2221270
8 reactions and 6 genes.

1. acyl-carrier protein synthase, EC 2.7.8.7
   apoprotein + CoA → acyl carrier protein + H+ + adenosine 3,5-bismonophosphate(4-)  (cytosol)

2. 2 dehydropantoate 2 reductase, EC 1.1.1.169
   2-Dehydropantoate + H+ + NADPH ⇌ NADP+ + (R)-Pantoate  (cytosol)
   Genes: ERR2221270.contigs.RAST.CDS.157 or ERR2221270.contigs.RAST.CDS.568

3. Pantothenate Kinase, EC 2.7.1.33
   ATP + (R)-Pantothenate → D-4-Phosphopantothenate + ADP + H+  (cytosol)
   Genes: ERR2221270.contigs.RAST.CDS.2119

4. Phosphopantothenate-Cysteine Ligase, EC 6.3.2.-, 6.3.2.5
   D-4-Phosphopantothenate + ATP + L-cysteine → N-((R)-4-Phosphopantothenoyl)-L-cysteine + AMP + H+ + Diphosphate  (cytosol)
   Genes: ERR2221270.contigs.RAST.CDS.2121

5. Phosphopantothenoylcysteine Decarboxylase, EC 4.1.1.36
   N-((R)-4-Phosphopantothenoyl)-L-cysteine + H+ → CO2 + Pantetheine 4-phosphate  (cytosol)
   Genes: ERR2221270.contigs.RAST.CDS.2121 and ERR2221270.contigs.RAST.CDS.2121

6. Phosphopantetheine Adenylyltransferase (Ec 2.7.7.3)
   ATP + H+ + Pantetheine 4-phosphate → Dephospho-CoA + Diphosphate  (cytosol)
   Genes: ERR2221270.contigs.RAST.CDS.3270

7. Dephospho Coenzyme A Kinase, EC 2.7.1.24
   ATP + Dephospho-CoA → ADP + CoA + H+  (cytosol)
   Genes: ERR2221270.contigs.RAST.CDS.3136

8. (R)-4-Phosphopantothenate:L-Cysteine Ligase Ec:6.3.2.5
   D-4-Phosphopantothenate + CTP + L-cysteine → N-((R)-4-Phosphopantothenoyl)-L-cysteine + CMP + H+ + Diphosphate  (cytosol)
   Genes: ERR2221270.contigs.RAST.CDS.2121